One subsystem of AGORA 1.03 Clostridium sp. L2-50, a genome-scale metabolic model of Clostridium sp. L2-50: 4 reactions and 3 genes.

1. Adenine Phosphoribosyltransferase, EC 2.4.2.7, 2.4.2.8
   Adenine + 5-Phospho-alpha-D-ribose 1-diphosphate -> AMP + Diphosphate  (cytosol)
   Genes: 411489.7.peg.1526

2. Guanine Phosphoribosyltransferase, EC 2.4.2.22, 2.4.2.7, 2.4.2.8
   Guanine + 5-Phospho-alpha-D-ribose 1-diphosphate -> GMP + Diphosphate  (cytosol)
   Genes: 411489.7.peg.2170

3. Hypoxanthine Phosphoribosyltransferase (Hypoxanthine), EC 2.4.2.8
   Hypoxanthine + 5-Phospho-alpha-D-ribose 1-diphosphate -> IMP + Diphosphate  (cytosol)
   Genes: 411489.7.peg.2170

4. uracil phosphoribosyltransferase, EC 2.4.2.9
   5-Phospho-alpha-D-ribose 1-diphosphate + uracil -> Diphosphate + UMP  (cytosol)
   Genes: 411489.7.peg.1545

Subsystem: Nucleotide salvage pathway